L-lysine degradation I in an organism or community that the file does not name
Subsystem of L_lactis_310 (DriesClose/Validation-PaRMMoSaHN), a genome-scale metabolic model of an organism or community that the file does not name. It holds 5 reactions and 2 genes.

reaction | equation | compartment | EC | gene rule | PMID
rxn00653_c0: 3-aminopropanal:NAD+ oxidoreductase | 2 H+ + NADH + beta-Alanine <-> H2O + NAD + 3-Aminopropanal | cytosol | 1.2.1.3, 1.1.1.70 | MAHDIM_12250 | -
rxn00856_c0: putrescine:2-oxoglutarate aminotransferase | 2-Oxoglutarate + Putrescine -> L-Glutamate + 4-Aminobutanal | cytosol | 2.6.1.82 | MAHDIM_04745 | -
rxn01631_c0: 5-Aminopentanoate:2-oxoglutarate aminotransferase | 2-Oxoglutarate + 5-Aminopentanoate <-> L-Glutamate + 5-Oxopentanoate | cytosol | 2.6.1.48 | MAHDIM_04745 | -
rxn01851_c0: 4-aminobutanal:NAD+ 1-oxidoreductase | H2O + NAD + 4-Aminobutanal -> 2 H+ + NADH + GABA | cytosol | 1.2.1.3, 1.1.1.70 | MAHDIM_12250 | -
rxn05118_c0: rxn05118 | 4-Aminobutanal <-> H2O + 1-Pyrroline | cytosol | 2.6.1.82 | MAHDIM_04745 | -